# Tryptophan metabolism - Glutamicibacter sp. M10
KEGG pathway glm00380
Organism: Glutamicibacter sp. M10 (Prokaryotes > Bacteria > Actinomycetota > Glutamicibacter)
Projected from a reference pathway through KEGG orthologs, so not all of it need apply to this organism.
Only part of this genome's gene assignments is listed here.
Class: Metabolism > Amino acid metabolism

Reactions
* L-Tryptophan => L-Formylkynurenine. L-Tryptophan + Oxygen <=> L-Formylkynurenine (R00678, EC 1.13.11.11). Catalysed by tryptophan 2,3-dioxygenase: kynA (N6V40_16635).
* 3-Hydroxy-L-kynurenine => 3-Hydroxyanthranilate. 3-Hydroxy-L-kynurenine + H2O <=> 3-Hydroxyanthranilate + L-Alanine (R02668, EC 3.7.1.3). Catalysed by kynureninase: kynU (N6V40_01445).
* 3-Hydroxyanthranilate => Cinnavalininate. 2 3-Hydroxyanthranilate + 4 Oxygen <=> Cinnavalininate + 2 Superoxide + 2 Hydrogen peroxide + 2 H+ (R02670, EC 1.11.1.21). Catalysed by catalase-peroxidase: katG (N6V40_01215).
* L-Formylkynurenine => Formylanthranilate. L-Formylkynurenine + H2O <=> Formylanthranilate + L-Alanine (R03936, EC 3.7.1.3). Catalysed by kynureninase: kynU.
* L-Kynurenine => Anthranilate. L-Kynurenine + H2O <=> Anthranilate + L-Alanine (R00987, EC 3.7.1.3). Catalysed by kynureninase: kynU.
* 2-Oxoadipate => Glutaryl-CoA. 2-Oxoadipate + CoA + NAD+ <=> Glutaryl-CoA + CO2 + NADH + H+ (R01933, EC 1.2.1.-). Catalysed by dihydrolipoyl dehydrogenase: lpdA (N6V40_06130).
* Acetoacetyl-CoA => Acetyl-CoA. 2 Acetyl-CoA <=> CoA + Acetoacetyl-CoA (R00238, EC 2.3.1.9). Catalysed by acetyl-CoA C-acetyltransferase: N6V40_05265.
